Pathway: Microbial metabolism in diverse environments - Cyanistes caeruleus (blue tit)
KEGG pathway ccae01120
Organism: Cyanistes caeruleus (blue tit) (Eukaryotes > Animals > Birds > Passeriformes)
The steps and any description are KEGG's general ones. This genome's genes are matched to them by orthology.
Class: Pathway map

Pentose phosphate pathway (Pentose phosphate cycle) (module M00004, complete in this genome):
(1) beta-D-Glucose 6-phosphate <=> D-Glucono-1,5-lactone 6-phosphate. beta-D-Glucose 6-phosphate + NADP+ <=> D-Glucono-1,5-lactone 6-phosphate + NADPH + H+ (R02736, EC 1.1.1.363, 1.1.1.49). Catalysed by glucose-6-phosphate 1-dehydrogenase: G6PD (111942178). Alternatively: beta-D-Glucose 6-phosphate + NAD+ <=> D-Glucono-1,5-lactone 6-phosphate + NADH + H+ (R10907, EC 1.1.1.363). Catalysed by glucose-6-phosphate 1-dehydrogenase: G6PD.
(2) D-Glucono-1,5-lactone 6-phosphate <=> 6-Phospho-D-gluconate. D-Glucono-1,5-lactone 6-phosphate + H2O <=> 6-Phospho-D-gluconate (R02035, EC 3.1.1.31). Catalysed by 6-phosphogluconolactonase: PGLS (111945317).
(3) 6-Phospho-D-gluconate <=> D-Ribulose 5-phosphate. 6-Phospho-D-gluconate + NADP+ <=> D-Ribulose 5-phosphate + CO2 + NADPH + H+ (R01528, EC 1.1.1.44). Catalysed by 6-phosphogluconate dehydrogenase: PGD (111938687). Alternatively: 6-Phospho-D-gluconate + NAD+ <=> D-Ribulose 5-phosphate + CO2 + NADH + H+ (R10221, EC 1.1.1.343). Catalysed by 6-phosphogluconate dehydrogenase: PGD.
(4) D-Ribulose 5-phosphate <=> D-Xylulose 5-phosphate (R01529, EC 5.1.3.1). Catalysed by ribulose-phosphate 3-epimerase: RPE (111931885).
(5) From the product of step 3: D-Ribulose 5-phosphate <=> D-Ribose 5-phosphate. D-Ribose 5-phosphate <=> D-Ribulose 5-phosphate (R01056, EC 5.3.1.6). Catalysed by ribose 5-phosphate isomerase A: RPIA (111928322).
(6) D-Ribose 5-phosphate + D-Xylulose 5-phosphate <=> Sedoheptulose 7-phosphate + D-Glyceraldehyde 3-phosphate. Sedoheptulose 7-phosphate + D-Glyceraldehyde 3-phosphate <=> D-Ribose 5-phosphate + D-Xylulose 5-phosphate (R01641, EC 2.2.1.1). Catalysed by transketolase: TKT (111935131).
(7) Sedoheptulose 7-phosphate + D-Glyceraldehyde 3-phosphate <=> D-Erythrose 4-phosphate + D-Fructose 6-phosphate (R08575, EC 2.2.1.2). Catalysed by transaldolase: TALDO1 (111930517).
(8) D-Erythrose 4-phosphate + D-Xylulose 5-phosphate <=> D-Fructose 6-phosphate + D-Glyceraldehyde 3-phosphate. D-Fructose 6-phosphate + D-Glyceraldehyde 3-phosphate <=> D-Erythrose 4-phosphate + D-Xylulose 5-phosphate (R01067, EC 2.2.1.1). Catalysed by transketolase: TKT.
(9) D-Fructose 6-phosphate <=> alpha-D-Glucose 6-phosphate. alpha-D-Glucose 6-phosphate <=> D-Fructose 6-phosphate (R13199, EC 5.3.1.9). Catalysed by glucose-6-phosphate isomerase: GPI (111934789).
(10) alpha-D-Glucose 6-phosphate <=> beta-D-Glucose 6-phosphate (R02739, EC 5.3.1.9). Catalysed by glucose-6-phosphate isomerase: GPI.

Reductive pentose phosphate cycle (Calvin cycle) (module M00165, partly present):
(1) CO2 + D-Ribulose 1,5-bisphosphate <=> 3-Phospho-D-glycerate. Reaction R00024. No gene is listed for this step.
(2) 3-Phospho-D-glycerate <=> 3-Phospho-D-glyceroyl phosphate. ATP + 3-Phospho-D-glycerate <=> ADP + 3-Phospho-D-glyceroyl phosphate (R01512, EC 2.7.2.3). Catalysed by phosphoglycerate kinase: PGK1 (111929216).
(3) 3-Phospho-D-glyceroyl phosphate <=> D-Glyceraldehyde 3-phosphate. D-Glyceraldehyde 3-phosphate + Orthophosphate + NAD+ <=> 3-Phospho-D-glyceroyl phosphate + NADH + H+ (R01061, EC 1.2.1.12). Catalysed by glyceraldehyde 3-phosphate dehydrogenase (phosphorylating): GAPDH (111943088).
(4) D-Glyceraldehyde 3-phosphate <=> Glycerone phosphate (R01015, EC 5.3.1.1). Catalysed by triosephosphate isomerase (TIM): TPI1 (111944949).
(5) D-Glyceraldehyde 3-phosphate + Glycerone phosphate <=> D-Fructose 1,6-bisphosphate. D-Fructose 1,6-bisphosphate <=> Glycerone phosphate + D-Glyceraldehyde 3-phosphate (R01068, EC 4.1.2.13). Catalysed by fructose-bisphosphate aldolase, class I: ALDOC (111937760), ALDOB (111941208).
(6) D-Fructose 1,6-bisphosphate <=> D-Fructose 6-phosphate. D-Fructose 1,6-bisphosphate + H2O <=> D-Fructose 6-phosphate + Orthophosphate (R00762, EC 3.1.3.11). Catalysed by fructose-1,6-bisphosphatase I: FBP1 (111941787), 111941789.
(7) D-Fructose 6-phosphate + D-Glyceraldehyde 3-phosphate <=> D-Erythrose 4-phosphate + D-Xylulose 5-phosphate. Reaction R01067 (TKT), as in step 8 of module M00004.
(8) D-Erythrose 4-phosphate + Glycerone phosphate <=> Sedoheptulose 1,7-bisphosphate. Sedoheptulose 1,7-bisphosphate <=> Glycerone phosphate + D-Erythrose 4-phosphate (R01829, EC 4.1.2.13). Catalysed by fructose-bisphosphate aldolase, class I: ALDOC, ALDOB.
(9) From the product of step 7: D-Erythrose 4-phosphate + D-Fructose 6-phosphate <=> Sedoheptulose 7-phosphate + D-Glyceraldehyde 3-phosphate. Reaction R08575 (TALDO1), as in step 7 of module M00004.
(10) From the product of step 8: Sedoheptulose 1,7-bisphosphate <=> Sedoheptulose 7-phosphate. Reaction R01845. No gene is listed for this step.
(11) Sedoheptulose 7-phosphate + D-Glyceraldehyde 3-phosphate <=> D-Ribose 5-phosphate + D-Xylulose 5-phosphate. Reaction R01641 (TKT), as in step 6 of module M00004.
(12) D-Ribose 5-phosphate <=> D-Ribulose 5-phosphate. Reaction R01056 (RPIA), as in step 5 of module M00004.
(13) From the product of step 11: D-Xylulose 5-phosphate <=> D-Ribulose 5-phosphate. Reaction R01529 (RPE), as in step 4 of module M00004.
(14) D-Ribulose 5-phosphate <=> D-Ribulose 1,5-bisphosphate. Reaction R01523. No gene is listed for this step.

Further reactions:
  Acetyl-CoA <=> Malonyl-CoA. ATP + Acetyl-CoA + HCO3- <=> ADP + Orthophosphate + Malonyl-CoA (R00742, EC 6.4.1.2). Catalysed by acetyl-CoA carboxylase / biotin carboxylase 2: ACACB (111936444); acetyl-CoA carboxylase / biotin carboxylase 1: ACACA (111937863).
  3-Hydroxypropionyl-CoA <=> Propenoyl-CoA. 3-Hydroxypropionyl-CoA <=> Propenoyl-CoA + H2O (R03045, EC 4.2.1.17). Catalysed by enoyl-CoA hydratase: ECHS1 (111942727); enoyl-CoA hydratase / 3-hydroxyacyl-CoA dehydrogenase / 3,2-trans-enoyl-CoA isomerase: EHHADH (111945334); enoyl-CoA hydratase / long-chain 3-hydroxyacyl-CoA dehydrogenase: HADHA (111927468).
  Propanoyl-CoA <=> (S)-Methylmalonyl-CoA. ATP + Propanoyl-CoA + HCO3- <=> ADP + Orthophosphate + (S)-Methylmalonyl-CoA (R01859, EC 6.4.1.3). Catalysed by propionyl-CoA carboxylase alpha subunit: PCCA (111945282); propionyl-CoA carboxylase beta subunit: PCCB (111933689).
  (S)-Methylmalonyl-CoA <=> (R)-Methylmalonyl-CoA. (R)-Methylmalonyl-CoA <=> (S)-Methylmalonyl-CoA (R02765, EC 5.1.99.1). Catalysed by methylmalonyl-CoA/ethylmalonyl-CoA epimerase: MCEE (111934190).
  (R)-Methylmalonyl-CoA <=> Succinyl-CoA (R00833, EC 5.4.99.2). Catalysed by methylmalonyl-CoA mutase: MMUT (111927492).
  Succinate <=> Fumarate. Quinone + Succinate <=> Hydroquinone + Fumarate (R02164, EC 1.3.5.1). Catalysed by succinate dehydrogenase (ubiquinone) flavoprotein subunit: SDHA (111925336); succinate dehydrogenase (ubiquinone) iron-sulfur subunit: SDHB (111938517); succinate dehydrogenase (ubiquinone) membrane anchor subunit: SDHD (111939281).
  Fumarate <=> (S)-Malate. (S)-Malate <=> Fumarate + H2O (R01082, EC 4.2.1.2). Catalysed by fumarate hydratase, class II: FH (111922504).
  Crotonoyl-CoA <=> (S)-3-Hydroxybutanoyl-CoA. (S)-3-Hydroxybutanoyl-CoA <=> Crotonoyl-CoA + H2O (R03026, EC 4.2.1.17). Catalysed by enoyl-CoA hydratase: ECHS1; enoyl-CoA hydratase / 3-hydroxyacyl-CoA dehydrogenase / 3,2-trans-enoyl-CoA isomerase: EHHADH; enoyl-CoA hydratase / long-chain 3-hydroxyacyl-CoA dehydrogenase: HADHA.
  (S)-3-Hydroxybutanoyl-CoA <=> Acetoacetyl-CoA. (S)-3-Hydroxybutanoyl-CoA + NAD+ <=> Acetoacetyl-CoA + NADH + H+ (R01975, EC 1.1.1.35). Catalysed by 3-hydroxyacyl-CoA dehydrogenase: HADH (111928333); enoyl-CoA hydratase / 3-hydroxyacyl-CoA dehydrogenase / 3,2-trans-enoyl-CoA isomerase: EHHADH.
  Acetoacetyl-CoA <=> Acetyl-CoA. 2 Acetyl-CoA <=> CoA + Acetoacetyl-CoA (R00238, EC 2.3.1.9). Catalysed by acetyl-CoA C-acetyltransferase: ACAT1 (111924103), ACAT2 (111927670).
  Oxaloacetate <=> (S)-Malate. (S)-Malate + NAD+ <=> Oxaloacetate + NADH + H+ (R00342, EC 1.1.1.37). Catalysed by malate dehydrogenase: MDH1 (111926540); malate dehydrogenase: MDH2 (111937933).
  2-Oxoglutarate <=> Isocitrate. Isocitrate + NADP+ <=> 2-Oxoglutarate + CO2 + NADPH + H+ (R00267, EC 1.1.1.42). Catalysed by isocitrate dehydrogenase: IDH1 (111932428), IDH2 (111933942).
  Isocitrate <=> cis-Aconitate. Isocitrate <=> cis-Aconitate + H2O (R01900, EC 4.2.1.3). Catalysed by aconitate hydratase: ACO1 (111941305), ACO2 (111945669).
  cis-Aconitate <=> Citrate. Citrate <=> cis-Aconitate + H2O (R01325, EC 4.2.1.3). Catalysed by aconitate hydratase: ACO1, ACO2.
  Citrate <=> Acetyl-CoA. ATP + Citrate + CoA <=> ADP + Orthophosphate + Acetyl-CoA + Oxaloacetate (R00352, EC 2.3.3.8). Catalysed by ATP citrate (pro-S)-lyase: ACLY (111939941).
  (2S)-Ethylmalonyl-CoA <=> (2R)-Ethylmalonyl-CoA (R09979, EC 5.1.99.1). Catalysed by methylmalonyl-CoA/ethylmalonyl-CoA epimerase: MCEE.
  Isocitrate <=> Oxalosuccinate. Isocitrate + NADP+ <=> Oxalosuccinate + NADPH + H+ (R01899, EC 1.1.1.42). Catalysed by isocitrate dehydrogenase: IDH1, IDH2.
  Oxalosuccinate <=> 2-Oxoglutarate. Oxalosuccinate <=> 2-Oxoglutarate + CO2 (R00268, EC 1.1.1.42). Catalysed by isocitrate dehydrogenase: IDH1, IDH2.
  2-Oxoglutarate <=> L-Glutamate. L-Glutamate + NADP+ + H2O <=> 2-Oxoglutarate + Ammonia + NADPH + H+ (R00248, EC 1.4.1.3). Catalysed by glutamate dehydrogenase (NAD(P)+): GLUD1 (111931582).
  L-2-Aminoadipate <=> 2-Oxoadipate. L-2-Aminoadipate + 2-Oxoglutarate <=> 2-Oxoadipate + L-Glutamate (R01939, EC 2.6.1.39). Catalysed by kynurenine/2-aminoadipate aminotransferase: AADAT (111927908).
  Glycine <=> L-Serine. 5,10-Methylenetetrahydrofolate + Glycine + H2O <=> Tetrahydrofolate + L-Serine (R00945, EC 2.1.2.1). Catalysed by glycine hydroxymethyltransferase: SHMT1 (111936151).
  L-Serine <=> Hydroxypyruvate. L-Serine + Glyoxylate <=> Hydroxypyruvate + Glycine (R00588, EC 2.6.1.45). Catalysed by alanine-glyoxylate transaminase / serine-glyoxylate transaminase / serine-pyruvate transaminase: AGXT (111933788).
  Hydroxypyruvate <=> D-Glycerate. D-Glycerate + NAD+ <=> Hydroxypyruvate + NADH + H+ (R01388, EC 1.1.1.81). Catalysed by glyoxylate/hydroxypyruvate reductase: GRHPR (111942935).
  D-Glycerate <=> 2-Phospho-D-glycerate. D-Glycerate + ATP <=> 2-Phospho-D-glycerate + ADP (R08572, EC 2.7.1.165). Catalysed by glycerate 2-kinase: GLYCTK (111935153).
  2-Phospho-D-glycerate <=> Phosphoenolpyruvate. 2-Phospho-D-glycerate <=> Phosphoenolpyruvate + H2O (R00658, EC 4.2.1.11). Catalysed by enolase 1/2/3: ENO2 (111938227), ENO1 (111938676).
  5-Carboxy-2-pentenoyl-CoA <=> (3S)-3-Hydroxyadipyl-CoA. 5-Carboxy-2-pentenoyl-CoA + H2O <=> (3S)-3-Hydroxyadipyl-CoA (R06942, EC 4.2.1.17). Catalysed by enoyl-CoA hydratase: ECHS1; enoyl-CoA hydratase / 3-hydroxyacyl-CoA dehydrogenase / 3,2-trans-enoyl-CoA isomerase: EHHADH; enoyl-CoA hydratase / long-chain 3-hydroxyacyl-CoA dehydrogenase: HADHA.
  (3S)-3-Hydroxyadipyl-CoA <=> 3-Oxoadipyl-CoA. (3S)-3-Hydroxyadipyl-CoA + NAD+ <=> 3-Oxoadipyl-CoA + NADH + H+ (R06941, EC 1.1.1.35). Catalysed by 3-hydroxyacyl-CoA dehydrogenase: HADH; enoyl-CoA hydratase / 3-hydroxyacyl-CoA dehydrogenase / 3,2-trans-enoyl-CoA isomerase: EHHADH.
  Oxaloacetate <=> L-Aspartate. L-Aspartate + 2-Oxoglutarate <=> Oxaloacetate + L-Glutamate (R00355, EC 2.6.1.1). Catalysed by aspartate aminotransferase, cytoplasmic: GOT1 (111930931); aspartate aminotransferase, mitochondrial: GOT2 (111934529).
  Pyruvate <=> L-Alanine. L-Alanine + 2-Oxoglutarate <=> Pyruvate + L-Glutamate (R00258, EC 2.6.1.2). Catalysed by alanine transaminase: GPT2 (111934645), GPT (111946124).
  Acetate <=> Acetyl-CoA. ATP + Acetate + CoA <=> AMP + Diphosphate + Acetyl-CoA (R00235, EC 6.2.1.1). Catalysed by acetyl-CoA synthetase: ACSS1 (111926343), 111929981, ACSS2 (111938279).
  Formate + Tetrahydrofolate <=> 10-Formyltetrahydrofolate. Tetrahydrofolate + Formate + ATP <=> ADP + Orthophosphate + 10-Formyltetrahydrofolate (R00943, EC 6.3.4.3). Catalysed by methylenetetrahydrofolate dehydrogenase (NADP+) / methenyltetrahydrofolate cyclohydrolase / formyltetrahydrofolate synthetase: 111945273, MTHFD1 (111945401).
  10-Formyltetrahydrofolate <=> 5,10-Methenyltetrahydrofolate. 5,10-Methenyltetrahydrofolate + H2O <=> 10-Formyltetrahydrofolate + H+ (R01655, EC 3.5.4.9). Catalysed by methylenetetrahydrofolate dehydrogenase (NADP+) / methenyltetrahydrofolate cyclohydrolase / formyltetrahydrofolate synthetase: 111945273, MTHFD1.
  5,10-Methenyltetrahydrofolate <=> 5,10-Methylenetetrahydrofolate. 5,10-Methylenetetrahydrofolate + NADP+ <=> 5,10-Methenyltetrahydrofolate + NADPH (R01220, EC 1.5.1.5). Catalysed by methylenetetrahydrofolate dehydrogenase (NADP+) / methenyltetrahydrofolate cyclohydrolase / formyltetrahydrofolate synthetase: 111945273, MTHFD1.
  (2R)-3-Sulfolactate <=> 3-Sulfopyruvate. (2R)-3-Sulfolactate + NAD+ <=> 3-Sulfopyruvate + NADH + H+ (R07136, EC 1.1.1.37). Catalysed by malate dehydrogenase: MDH1; malate dehydrogenase: MDH2.
  3-Oxopropanoate <=> Acetyl-CoA. 3-Oxopropanoate + CoA + NAD+ <=> Acetyl-CoA + CO2 + NADH + H+ (R00705, EC 1.2.1.18, 1.2.1.27). Catalysed by malonate-semialdehyde dehydrogenase (acetylating) / methylmalonate-semialdehyde dehydrogenase: ALDH6A1 (111929988).
  3-Oxopropanoate <=> Acetyl-CoA. 3-Oxopropanoate + CoA + NADP+ <=> Acetyl-CoA + CO2 + NADPH + H+ (R00706, EC 1.2.1.18). Catalysed by malonate-semialdehyde dehydrogenase (acetylating) / methylmalonate-semialdehyde dehydrogenase: ALDH6A1.
  Glycerone <=> Glycerone phosphate. ATP + Glycerone <=> ADP + Glycerone phosphate (R01011, EC 2.7.1.29). Catalysed by triose/dihydroxyacetone kinase / FAD-AMP lyase (cyclizing): TKFC (111930602).
  D-Fructose 6-phosphate <=> D-Fructose 1,6-bisphosphate. ATP + D-Fructose 6-phosphate <=> ADP + D-Fructose 1,6-bisphosphate (R00756, EC 2.7.1.11). Catalysed by 6-phosphofructokinase 1: PFKP (111924068), PFKM (111940514), PFKL (111941974).
  (S)-Malate <=> Pyruvate + CO2. (S)-Malate + NADP+ <=> Pyruvate + CO2 + NADPH + H+ (R00216, EC 1.1.1.40). Catalysed by malate dehydrogenase (oxaloacetate-decarboxylating)(NADP+): ME3 (111924984), ME1 (111925774).
  Sulfate <=> Adenylyl sulfate. ATP + Sulfate <=> Diphosphate + Adenylyl sulfate (R00529, EC 2.7.7.4). Catalysed by 3'-phosphoadenosine 5'-phosphosulfate synthase: PAPSS1 (111927764), PAPSS2 (111931635).
  Adenylyl sulfate <=> 3'-Phosphoadenylyl sulfate. ATP + Adenylyl sulfate <=> ADP + 3'-Phosphoadenylyl sulfate (R00509, EC 2.7.1.25). Catalysed by 3'-phosphoadenosine 5'-phosphosulfate synthase: PAPSS1, PAPSS2.
  Acetaldehyde <=> Acetate. Acetaldehyde + NAD+ + H2O <=> Acetate + NADH + H+ (R00710, EC 1.2.1.3). Catalysed by aldehyde dehydrogenase (NAD+): ALDH2 (111936423), 111937815, 111937817; aldehyde dehydrogenase family 9 member A1: ALDH9A1 (111932630); aldehyde dehydrogenase family 7 member A1: ALDH7A1 (111941214).
  Acetaldehyde <=> Acetate. Acetaldehyde + NADP+ + H2O <=> Acetate + NADPH + H+ (R00711, EC 1.2.1.5). Catalysed by aldehyde dehydrogenase (NAD(P)+): 111930508, 111930509.
  Ethylene oxide <=> Ethylene glycol. Ethylene oxide + H2O <=> Ethylene glycol (R05842, EC 3.3.2.10). Catalysed by soluble epoxide hydrolase / lipid-phosphate phosphatase: EPHX2 (111927478).
  Glycolate <=> Glyoxylate. Glycolate + NADP+ <=> Glyoxylate + NADPH + H+ (R00465, EC 1.1.1.79). Catalysed by glyoxylate/hydroxypyruvate reductase: GRHPR.
  Glycolate <=> Glyoxylate. Glycolate + Oxygen <=> Glyoxylate + Hydrogen peroxide (R00475, EC 1.1.3.15). Catalysed by (S)-2-hydroxy-acid oxidase: HAO1 (111926453), HAO2 (111938592).
  Succinate <=> Succinyl-CoA. ITP + Succinate + CoA <=> IDP + Orthophosphate + Succinyl-CoA (R00727, EC 6.2.1.4). Catalysed by succinyl-CoA synthetase alpha subunit: SUCLG1 (111928324); succinyl-CoA synthetase beta subunit: SUCLG2 (111934981), SUCLA2 (111938635).
  Fumarate + Acetoacetate <=> 4-Fumarylacetoacetate. Acetoacetate + Fumarate <=> 4-Fumarylacetoacetate + H2O (R01364, EC 3.7.1.2). Catalysed by fumarylacetoacetase: FAH (111934054).
  Pyruvate <=> Phosphoenolpyruvate. ATP + Pyruvate <=> ADP + Phosphoenolpyruvate (R00200, EC 2.7.1.40). Catalysed by pyruvate kinase: PKM (111934299).
  Pyruvate <=> Acetyl-CoA. Pyruvate + CoA + NAD+ <=> Acetyl-CoA + CO2 + NADH + H+ (R00209, EC 1.2.1.104). Catalysed by pyruvate dehydrogenase E1 component subunit alpha: PDHA1 (111922872); pyruvate dehydrogenase E1 component subunit beta: PDHB (111935291); dihydrolipoyl dehydrogenase: DLD (111923058); pyruvate dehydrogenase E2 component (dihydrolipoyllysine-residue acetyltransferase): DLAT (111939285).
  Succinate semialdehyde <=> Succinate. Succinate semialdehyde + NAD+ + H2O <=> Succinate + NADH + H+ (R00713, EC 1.2.1.24). Catalysed by succinate-semialdehyde dehydrogenase: ALDH5A1 (111923922).
  Oxaloacetate <=> Phosphoenolpyruvate. GTP + Oxaloacetate <=> GDP + Phosphoenolpyruvate + CO2 (R00431, EC 4.1.1.32). Catalysed by phosphoenolpyruvate carboxykinase (GTP): PCK1 (111938019).
  Oxaloacetate <=> Phosphoenolpyruvate. ITP + Oxaloacetate <=> IDP + Phosphoenolpyruvate + CO2 (R00726, EC 4.1.1.32). Catalysed by phosphoenolpyruvate carboxykinase (GTP): PCK1.
  L-Glutamate <=> 2-Oxoglutarate. L-Glutamate + NAD+ + H2O <=> 2-Oxoglutarate + Ammonia + NADH + H+ (R00243, EC 1.4.1.3). Catalysed by glutamate dehydrogenase (NAD(P)+): GLUD1.
  2-Oxoglutarate <=> Succinyl-CoA. 2-Oxoglutarate + CoA + NAD+ <=> Succinyl-CoA + CO2 + NADH + H+ (R08549, EC 1.2.1.105). Catalysed by 2-oxoglutarate dehydrogenase E1 component: OGDHL (111931588), OGDH (111938921); dihydrolipoyl dehydrogenase: DLD; 2-oxoglutarate dehydrogenase E2 component (dihydrolipoamide succinyltransferase): DLST (111929973).
  L-Glutamate <=> 4-Aminobutanoate. L-Glutamate <=> 4-Aminobutanoate + CO2 (R00261, EC 4.1.1.15). Catalysed by glutamate decarboxylase: GAD2 (111924124), GAD1 (111932098).
  4-Aminobutanoate <=> Succinate semialdehyde. 4-Aminobutanoate + 2-Oxoglutarate <=> Succinate semialdehyde + L-Glutamate (R01648, EC 2.6.1.19). Catalysed by 4-aminobutyrate aminotransferase / (S)-3-amino-2-methylpropionate transaminase: ABAT (111936254).
  L-Glutamate <=> L-Glutamyl-tRNA(Glu). tRNA(Glu) + L-Glutamate + ATP <=> L-Glutamyl-tRNA(Glu) + Diphosphate + AMP (R05578, EC 6.1.1.17). Catalysed by glutamyl-tRNA synthetase: EARS2 (111922602); bifunctional glutamyl/prolyl-tRNA synthetase: EPRS1 (111926217).
  5-Aminolevulinate <=> Porphobilinogen. 2 5-Aminolevulinate <=> Porphobilinogen + 2 H2O (R00036, EC 4.2.1.24). Catalysed by porphobilinogen synthase: ALAD (111944767).
  Porphobilinogen <=> Hydroxymethylbilane. 4 Porphobilinogen + H2O <=> Hydroxymethylbilane + 4 Ammonia (R00084, EC 2.5.1.61). Catalysed by hydroxymethylbilane synthase: HMBS (111922422).
  Hydroxymethylbilane <=> Uroporphyrinogen III. Hydroxymethylbilane <=> Uroporphyrinogen III + H2O (R03165, EC 4.2.1.75). Catalysed by uroporphyrinogen-III synthase: UROS (111931407).
  Isocitrate <=> 2-Oxoglutarate. Isocitrate + NAD+ <=> 2-Oxoglutarate + CO2 + NADH + H+ (R00709, EC 1.1.1.41). Catalysed by isocitrate dehydrogenase (NAD+): IDH3A (111933896).
  3-Phospho-D-glycerate <=> 3-Phosphonooxypyruvate. 3-Phospho-D-glycerate + NAD+ <=> 3-Phosphonooxypyruvate + NADH + H+ (R01513, EC 1.1.1.95). Catalysed by D-3-phosphoglycerate dehydrogenase / 2-oxoglutarate reductase: PHGDH (111932501).
  D-Ribose 5-phosphate <=> 5-Phospho-alpha-D-ribose 1-diphosphate. ATP + D-Ribose 5-phosphate <=> AMP + 5-Phospho-alpha-D-ribose 1-diphosphate (R01049, EC 2.7.6.1). Catalysed by ribose-phosphate pyrophosphokinase: PRPS2 (111922814), PRPS1 (111941923).
  L-Pipecolate <=> (S)-2,3,4,5-Tetrahydropyridine-2-carboxylate. L-Pipecolate + Oxygen <=> (S)-2,3,4,5-Tetrahydropyridine-2-carboxylate + Hydrogen peroxide (R02204, EC 1.5.3.7). Catalysed by sarcosine oxidase / L-pipecolate oxidase: PIPOX (111943549).
  L-2-Aminoadipate 6-semialdehyde <=> L-2-Aminoadipate. L-2-Aminoadipate 6-semialdehyde + NAD+ + H2O <=> L-2-Aminoadipate + NADH + H+ (R03102, EC 1.2.1.31). Catalysed by aldehyde dehydrogenase family 7 member A1: ALDH7A1.
  L-2-Aminoadipate 6-semialdehyde <=> L-2-Aminoadipate. L-2-Aminoadipate 6-semialdehyde + NADP+ + H2O <=> L-2-Aminoadipate + NADPH + H+ (R03103, EC 1.2.1.31). Catalysed by aldehyde dehydrogenase family 7 member A1: ALDH7A1.
  L-Serine <=> 5,10-Methylenetetrahydromethanopterin. L-Serine + 5,6,7,8-Tetrahydromethanopterin <=> 5,10-Methylenetetrahydromethanopterin + Glycine + H2O (R09099, EC 2.1.2.1). Catalysed by glycine hydroxymethyltransferase: SHMT1.
  2-Phospho-D-glycerate <=> 3-Phospho-D-glycerate (R01518, EC 5.4.2.11). Catalysed by 2,3-bisphosphoglycerate-dependent phosphoglycerate mutase: PGAM1 (111931236); bisphosphoglycerate/phosphoglycerate mutase: BPGM (111928156).
  alpha-D-Glucose 6-phosphate <=> beta-D-Fructose 6-phosphate (R02740, EC 5.3.1.9). Catalysed by glucose-6-phosphate isomerase: GPI.
  Homogentisate <=> 4-Maleylacetoacetate. Homogentisate + Oxygen <=> 4-Maleylacetoacetate (R02519, EC 1.13.11.5). Catalysed by homogentisate 1,2-dioxygenase: HGD (111938851).
  4-Maleylacetoacetate <=> 4-Fumarylacetoacetate (R03181, EC 5.2.1.2). Catalysed by maleylacetoacetate isomerase: GSTZ1 (111929948).
  3-Fumarylpyruvate <=> Fumarate + Pyruvate. 3-Fumarylpyruvate + H2O <=> Fumarate + Pyruvate (R01085, EC 3.7.1.5). Catalysed by acylpyruvate hydrolase: FAHD1 (111945463).
  Gentisate aldehyde <=> 2,5-Dihydroxybenzoate. 2,5-Dihydroxybenzoate + Hydrogen peroxide <=> Gentisate aldehyde + Oxygen + H2O (R02657, EC 1.2.3.1). Catalysed by aldehyde oxidase: AOX1 (111931979).
  S-(Hydroxymethyl)glutathione <=> S-Formylglutathione. S-(Hydroxymethyl)glutathione + NAD+ <=> S-Formylglutathione + NADH + H+ (R06983, EC 1.1.1.284). Catalysed by S-(hydroxymethyl)glutathione dehydrogenase / alcohol dehydrogenase: 111929430.
  S-Formylglutathione <=> Formate. S-Formylglutathione + H2O <=> Formate + Glutathione (R00527, EC 3.1.2.12). Catalysed by S-formylglutathione hydrolase: ESD (111938460).
  5-Methyltetrahydrofolate <=> 5,10-Methylenetetrahydrofolate. 5-Methyltetrahydrofolate + NADP+ <=> 5,10-Methylenetetrahydrofolate + NADPH + H+ (R01224, EC 1.5.1.53). Catalysed by methylenetetrahydrofolate reductase (NADPH): MTHFR (111938714).
  D-Gluconic acid <=> 6-Phospho-D-gluconate. ATP + D-Gluconic acid <=> ADP + 6-Phospho-D-gluconate (R01737, EC 2.7.1.12). Catalysed by gluconokinase: IDNK (111940654).
  Xanthine <=> Urate. Xanthine + NAD+ + H2O <=> Urate + NADH + H+ (R02103, EC 1.17.1.4). Catalysed by xanthine dehydrogenase/oxidase: XDH (111926289).
  Urate <=> 5-Hydroxyisourate. Urate + Oxygen + H2O <=> 5-Hydroxyisourate + Hydrogen peroxide (R02106, EC 1.7.3.3). Catalysed by urate oxidase: 111932859.
  5-Hydroxyisourate <=> 5-Hydroxy-2-oxo-4-ureido-2,5-dihydro-1H-imidazole-5-carboxylate. 5-Hydroxyisourate + H2O <=> 5-Hydroxy-2-oxo-4-ureido-2,5-dihydro-1H-imidazole-5-carboxylate (R06601, EC 3.5.2.17). Catalysed by 5-hydroxyisourate hydrolase: 111934392.
  Ammonia <=> L-Glutamine. ATP + L-Glutamate + Ammonia <=> ADP + Orthophosphate + L-Glutamine (R00253, EC 6.3.1.2). Catalysed by glutamine synthetase: GLUL (111932625), 111936925.
  1,3,7-Trimethyluric acid <=> 3,6,8-Trimethylallantoin. 1,3,7-Trimethyluric acid + Oxygen + 2 H2O <=> 3,6,8-Trimethylallantoin + CO2 + Hydrogen peroxide (R07981, EC 1.7.3.3). Catalysed by urate oxidase: 111932859.
  3'-Phosphoadenylyl sulfate <=> Adenylyl sulfate. 3'-Phosphoadenylyl sulfate + H2O <=> Adenylyl sulfate + Orthophosphate (R00508, EC 3.1.3.7). Catalysed by 3'(2'), 5'-bisphosphate nucleotidase: BPNT1 (111942003); Golgi-resident PAP phosphatase: BPNT2 (111924800).
  Hydrogen sulfide <=> S-Sulfanylglutathione. Hydrogen sulfide + Glutathione + Quinone <=> S-Sulfanylglutathione + Hydroquinone (R11929, EC 1.8.5.8). Catalysed by eukaryotic sulfide quinone oxidoreductase: SQOR (111934099).
  Methanethiol <=> Hydrogen sulfide. Methanethiol + Oxygen + H2O <=> Hydrogen sulfide + Formaldehyde + Hydrogen peroxide (R01851, EC 1.8.3.4). Catalysed by methanethiol oxidase: 111939555, 111943383.
  Thiosulfate <=> Sulfite. Thiosulfate + Cyanide ion <=> Sulfite + Thiocyanate (R01931, EC 2.8.1.1). Catalysed by thiosulfate/3-mercaptopyruvate sulfurtransferase: MPST (111935386).
  Carbamoyl phosphate <=> Ammonia + CO2. 2 ATP + Ammonia + CO2 + H2O <=> 2 ADP + Orthophosphate + Carbamoyl phosphate (R00149, EC 6.3.4.16). Catalysed by carbamoyl-phosphate synthase (ammonia): CPS1 (111931881).
  D-Glucose 1-phosphate <=> UDP-glucose. UTP + D-Glucose 1-phosphate <=> Diphosphate + UDP-glucose (R00289, EC 2.7.7.9). Catalysed by UTP--glucose-1-phosphate uridylyltransferase: UGP2 (111926536).
  UDP-glucose <=> UDP-glucuronate. UDP-glucose + H2O + 2 NAD+ <=> UDP-glucuronate + 2 NADH + 2 H+ (R00286, EC 1.1.1.22). Catalysed by UDPglucose 6-dehydrogenase: UGDH (111922020).
  O-Phospho-L-serine <=> L-Serine. O-Phospho-L-serine + H2O <=> L-Serine + Orthophosphate (R00582, EC 3.1.3.3). Catalysed by phosphoserine phosphatase: PSPH (111937723).
  Ethanol <=> Acetaldehyde. Ethanol + NADP+ <=> Acetaldehyde + NADPH + H+ (R00746, EC 1.1.1.2). Catalysed by alcohol dehydrogenase (NADP+): AKR1A1 (111933109).
  Ethanol <=> Acetaldehyde. Ethanol + NAD+ <=> Acetaldehyde + NADH + H+ (R00754, EC 1.1.1.1). Catalysed by S-(hydroxymethyl)glutathione dehydrogenase / alcohol dehydrogenase: 111929430.
  D-Fructose 1-phosphate <=> Glycerone phosphate. D-Fructose 1-phosphate <=> Glycerone phosphate + D-Glyceraldehyde (R02568, EC 4.1.2.13). Catalysed by fructose-bisphosphate aldolase, class I: ALDOC, ALDOB.
  alpha-D-Glucose <=> beta-D-Glucose (R01602, EC 5.1.3.3). Catalysed by aldose 1-epimerase: GALM (111926567).
  D-Glucono-1,5-lactone <=> D-Gluconic acid. D-Glucono-1,5-lactone + H2O <=> D-Gluconic acid (R01519, EC 3.1.1.17). Catalysed by gluconolactonase: 111945920, RGN (111945927).
  beta-D-Glucose <=> beta-D-Glucose 6-phosphate. ATP + beta-D-Glucose <=> ADP + beta-D-Glucose 6-phosphate (R01600, EC 2.7.1.1, 2.7.1.2). Catalysed by hexokinase: 111931491, HK1 (111931492), HK3 (111935460), 111938897; glucokinase: GCK (111938902).
  beta-D-Glucose <=> beta-D-Glucose 6-phosphate. beta-D-Glucose + ADP <=> beta-D-Glucose 6-phosphate + AMP (R09086, EC 2.7.1.147). Catalysed by ADP-dependent glucokinase: ADPGK (111933914).
  alpha-D-Glucose <=> alpha-D-Glucose 6-phosphate. ATP + alpha-D-Glucose <=> ADP + alpha-D-Glucose 6-phosphate (R01786, EC 2.7.1.1, 2.7.1.2). Catalysed by hexokinase: 111931491, HK1, HK3, 111938897; glucokinase: GCK.
  alpha-D-Glucose <=> alpha-D-Glucose 6-phosphate. alpha-D-Glucose + ADP <=> alpha-D-Glucose 6-phosphate + AMP (R09085, EC 2.7.1.147). Catalysed by ADP-dependent glucokinase: ADPGK.
  D-Glucose 1-phosphate <=> alpha-D-Glucose 6-phosphate (R00959, EC 5.4.2.2). Catalysed by phosphoglucomutase: PGM1 (111932973); phosphoglucomutase / phosphopentomutase: PGM2 (111928110).
  Butanoyl-CoA <=> Crotonoyl-CoA. Butanoyl-CoA + FAD <=> FADH2 + Crotonoyl-CoA (R01175, EC 1.3.8.1). Catalysed by butyryl-CoA dehydrogenase: ACADS (111936603).
  Benzoyl phosphate <=> Benzoate. Benzoyl phosphate + H2O <=> Benzoate + Orthophosphate (R01421, EC 3.6.1.7). Catalysed by acylphosphatase: ACYP2 (111926393), ACYP1 (111929972).
  Pyridoxal <=> 4-Pyridoxate. Pyridoxal + Oxygen + H2O <=> 4-Pyridoxate + Hydrogen peroxide (R01709, EC 1.2.3.1). Catalysed by aldehyde oxidase: AOX1.
  L-Threonine <=> Glycine. L-Threonine <=> Glycine + Acetaldehyde (R00751, EC 4.1.2.48). Catalysed by threonine aldolase: 111937482.
  (S)-Lactate <=> Pyruvate. (S)-Lactate + NAD+ <=> Pyruvate + NADH + H+ (R00703, EC 1.1.1.27). Catalysed by L-lactate dehydrogenase: LDHB (111929610), 111930798.
  epsilon-Caprolactone <=> 6-Hydroxyhexanoic acid. epsilon-Caprolactone + H2O <=> 6-Hydroxyhexanoic acid (R03751, EC 3.1.1.17). Catalysed by gluconolactonase: 111945920, RGN.
  6-Hydroxyhexanoic acid <=> Adipate semialdehyde. 6-Hydroxyhexanoic acid + NADP+ <=> Adipate semialdehyde + NADPH + H+ (R05231, EC 1.1.1.2). Catalysed by alcohol dehydrogenase (NADP+): AKR1A1.
  3-Hydroxy-3-(4-methylpent-3-en-1-yl)glutaryl-CoA <=> 7-Methyl-3-oxo-6-octenoyl-CoA. 3-Hydroxy-3-(4-methylpent-3-en-1-yl)glutaryl-CoA <=> 7-Methyl-3-oxo-6-octenoyl-CoA + Acetate (R08090, EC 4.1.3.4). Catalysed by hydroxymethylglutaryl-CoA lyase: HMGCLL1 (111925869), HMGCL (111939122).
  3-Hydroxy-5-methylhex-4-enoyl-CoA <=> 5-Methyl-3-oxo-4-hexenoyl-CoA. 3-Hydroxy-5-methylhex-4-enoyl-CoA + NAD+ <=> 5-Methyl-3-oxo-4-hexenoyl-CoA + NADH + H+ (R08094, EC 1.1.1.35). Catalysed by 3-hydroxyacyl-CoA dehydrogenase: HADH.
  O-Phospho-L-serine <=> 3-Phosphonooxypyruvate. O-Phospho-L-serine + 2-Oxoglutarate <=> 3-Phosphonooxypyruvate + L-Glutamate (R04173, EC 2.6.1.52). Catalysed by phosphoserine aminotransferase: PSAT1 (111940598).
  Chloroacetaldehyde <=> Chloroacetic acid. Chloroacetaldehyde + NAD+ + H2O <=> Chloroacetic acid + NADH + H+ (R05286, EC 1.2.1.3). Catalysed by aldehyde dehydrogenase (NAD+): ALDH2, 111937815, 111937817.
  trans-3-Chloro-2-propene-1-ol <=> trans-3-Chloroallyl aldehyde. trans-3-Chloro-2-propene-1-ol + NAD+ <=> trans-3-Chloroallyl aldehyde + NADH + H+ (R05233, EC 1.1.1.1). Catalysed by S-(hydroxymethyl)glutathione dehydrogenase / alcohol dehydrogenase: 111929430.
  trans-3-Chloroallyl aldehyde <=> trans-3-Chloroacrylic acid. trans-3-Chloroallyl aldehyde + H2O <=> trans-3-Chloroacrylic acid + 2 H+ (R05237, EC 1.2.1.3). Catalysed by aldehyde dehydrogenase (NAD+): ALDH2, 111937815, 111937817.
  cis-3-Chloro-2-propene-1-ol <=> cis-3-Chloroallyl aldehyde. cis-3-Chloro-2-propene-1-ol + NAD+ <=> cis-3-Chloroallyl aldehyde + NADH + H+ (R05234, EC 1.1.1.1). Catalysed by S-(hydroxymethyl)glutathione dehydrogenase / alcohol dehydrogenase: 111929430.
  cis-3-Chloroallyl aldehyde <=> cis-3-Chloroacrylic acid. cis-3-Chloroallyl aldehyde + H2O <=> cis-3-Chloroacrylic acid + 2 H+ (R05238, EC 1.2.1.3). Catalysed by aldehyde dehydrogenase (NAD+): ALDH2, 111937815, 111937817.
  Phenylacetaldehyde <=> Phenylacetic acid. Phenylacetaldehyde + NAD+ + H2O <=> Phenylacetic acid + NADH + H+ (R02536, EC 1.2.1.5). Catalysed by aldehyde dehydrogenase (NAD(P)+): 111930508, 111930509.
  Phenylacetaldehyde <=> Phenylacetic acid. Phenylacetaldehyde + NADP+ + H2O <=> Phenylacetic acid + NADPH + H+ (R02537, EC 1.2.1.5). Catalysed by aldehyde dehydrogenase (NAD(P)+): 111930508, 111930509.
  1-Hydroxymethylnaphthalene <=> 1-Naphthaldehyde. 1-Hydroxymethylnaphthalene + NAD+ <=> 1-Naphthaldehyde + NADH + H+ (R06917, EC 1.1.1.1). Catalysed by S-(hydroxymethyl)glutathione dehydrogenase / alcohol dehydrogenase: 111929430.
  (2-Naphthyl)methanol <=> 2-Naphthaldehyde. (2-Naphthyl)methanol + NAD+ <=> 2-Naphthaldehyde + NADH + H+ (R06927, EC 1.1.1.1). Catalysed by S-(hydroxymethyl)glutathione dehydrogenase / alcohol dehydrogenase: 111929430.
  2,4-Diamino-6-nitrotoluene <=> 4-Acetamido-2-amino-6-nitrotoluene. 2,4-Diamino-6-nitrotoluene + Acetyl-CoA <=> 4-Acetamido-2-amino-6-nitrotoluene + CoA (R08036, EC 2.3.1.5). Catalysed by arylamine N-acetyltransferase: NAT1 (111934448), 111934450, 111934451.
  Citronellyl-CoA <=> Geranoyl-CoA. Citronellyl-CoA + Acceptor <=> Geranoyl-CoA + Reduced acceptor (R08089, EC 1.3.99.-). Catalysed by citronellyl-CoA dehydrogenase: 111924396.

Other genes on the map:
  AMACR (111941175): alpha-methylacyl-CoA racemase [K01796; EC 5.1.99.4]
  PDHX (111930062): pyruvate dehydrogenase protein X component, mitochondrial [K13997]

Modules complete in this genome:
  Pentose phosphate pathway (Pentose phosphate cycle) (M00004)
  Pentose phosphate pathway, oxidative phase, glucose-6P => ribulose-5P (M00006)
  Pentose phosphate pathway, non-oxidative phase, fructose-6P => ribose-5P (M00007)
